Lysine metabolism in Bacteroides nov ERR1022359
Subsystem of AGORA2 Bacteroides nov ERR1022359, a genome-scale metabolic model of Bacteroides nov ERR1022359, version 2.01. It holds 4 reactions and 4 genes.

reaction | equation | compartment | EC | gene rule | PMID
L,L-diaminopimelate aminotransferase | LL-2,6-Diaminoheptanedioate + 2-Oxoglutarate <=> L-glutamate + Water + proton + 2,3,4,5-Tetrahydrodipicolinate | cytosol | 2.6.1.83 | ERR1022359.contigs.RAST.CDS.2677 or ERR1022359.contigs.RAST.CDS.115 | -
diaminopimelate epimerase | LL-2,6-Diaminoheptanedioate <=> meso-2,6-Diaminoheptanedioate | cytosol | 5.1.1.7 | ERR1022359.contigs.RAST.CDS.116 | -
diaminopimelate decarboxylase | meso-2,6-Diaminoheptanedioate + proton => Carbon dioxide + L-lysine | cytosol | 4.1.1.20 | ERR1022359.contigs.RAST.CDS.2142 | -
L-2-Amino-6-oxopimelate conversion to 2,3,4,5-Tetrahydrodipicolinate (spontaneous) | L-2-Amino-6-oxopimelate => Water + proton + 2,3,4,5-Tetrahydrodipicolinate | cytosol | - | - | -